Lactobacillus amylovorus DSM 20531 (Tjmoutinho/Lactobacillus): genome-scale metabolic model of Lactobacillus amylovorus DSM 20531
File 1423723.12.xml in the GitHub repository Tjmoutinho/Lactobacillus.

The model has 947 reactions, 1035 metabolites and 472 genes. Metabolites by compartment: cytosol 946, extracellular 89.
The model file names no subsystems; reactions are grouped by the subsystem or pathway that their identifiers have in BiGG, VMH, KEGG or MetaCyc, so a group may be only a fragment of its pathway.

Subsystems (reactions, genes):
- Reactions with no subsystem: 274, 196
- Transport: 92, 84
- Exchange and demand reactions: 90, 0
- Purine metabolism: 45, 38
- Pyrimidine metabolism: 35, 32
- Porphyrin and chlorophyll metabolism: 24, 1
- Fatty acid biosynthesis: 18, 4
- Glycolysis / Gluconeogenesis: 17, 24
- Glycine, serine and threonine metabolism: 16, 22
- Pentose phosphate pathway: 15, 14
- Amino sugar and nucleotide sugar metabolism: 12, 10
- Starch and sucrose metabolism: 11, 10
- Pantothenate and CoA biosynthesis: 11, 7
- Arginine and proline metabolism: 10, 8
- One carbon pool by folate: 10, 7
- Lysine biosynthesis: 9, 5
- Glycerophospholipid metabolism: 9, 10
- Terpenoid backbone biosynthesis: 9, 8
- Alanine, aspartate and glutamate metabolism: 8, 9
- Galactose metabolism: 8, 9
- Riboflavin metabolism: 8, 5
- Pyruvate metabolism: 8, 8
- Nicotinate and nicotinamide metabolism: 8, 9
- Peptidoglycan biosynthesis: 7, 4
- Cysteine and methionine metabolism: 7, 8
- Pentose and glucuronate interconversions: 7, 7
- Naphthalene degradation: 7, 4
- Ubiquinone and other terpenoid-quinone biosynthesis: 7, 2
- Propanoate metabolism: 6, 9
- Vitamin B6 metabolism: 6, 5
- Fatty acid elongation: 6, 1
- Fructose and mannose metabolism: 6, 6
- Anthocyanin biosynthesis: 6, 1
- Thiamine metabolism: 6, 5
- Streptomycin biosynthesis: 5, 6
- Sphingolipid metabolism: 4, 4
- Primary bile acid biosynthesis: 4, 1
- Atrazine degradation: 4, 3
- Retinol metabolism: 4, 4
- Histidine metabolism: 4, 5
- Glyoxylate and dicarboxylate metabolism: 4, 4
- Valine, leucine and isoleucine degradation: 4, 2
- Geraniol degradation: 3, 1
- Chloroalkane and chloroalkene degradation: 3, 4
- Drug metabolism - cytochrome P450: 3, 3
- Glutathione metabolism: 3, 3
- D-Glutamine and D-glutamate metabolism: 3, 3
- Limonene and pinene degradation: 2, 1
- Methane metabolism: 2, 4
- Ascorbate and aldarate metabolism: 2, 2
- Taurine and hypotaurine metabolism: 2, 4
- Fatty Acid Degradation: 2, 4
- Steroid biosynthesis: 2, 1
- Carbon fixation in photosynthetic organisms: 2, 2
- Ether lipid metabolism: 2, 1
- Polycyclic aromatic hydrocarbon degradation: 2, 1
- Tryptophan metabolism: 2, 1
- D-Alanine metabolism: 2, 2
- Carotenoid biosynthesis: 2, 2
- Glycerolipid metabolism: 2, 4
- Glycosphingolipid biosynthesis - ganglio series: 2, 2
- Benzoate degradation: 2, 2
- Drug metabolism - other enzymes: 2, 3
- Tyrosine metabolism: 2, 4
- Folate biosynthesis: 2, 1
- superpathway of chorismate metabolism: 2, 0
- S-adenosyl-L-methionine cycle I: 1, 2
- (aminomethyl)phosphonate degradation: 1, 1
- beta-Alanine metabolism: 1, 2
- Phosphonate and phosphinate metabolism: 1, 1
- pyruvate fermentation to opines: 1, 1
- Phenylalanine metabolism: 1, 1
- L-proline biosynthesis II (from arginine): 1, 3
- poly(ribitol phosphate) wall teichoic acid biosynthesis I (B. subtilis): 1, 1
- fructan biosynthesis: 1, 2
- glycerol degradation I: 1, 2
- citrate lyase activation: 1, 1
- Clavulanic acid biosynthesis: 1, 1
- Synthesis and degradation of ketone bodies: 1, 1
- succinoglycan biosynthesis: 1, 1
- Lysine degradation: 1, 0
- Flavone and flavonol biosynthesis: 1, 1
- Butanoate metabolism: 1, 1
- rubber biosynthesis: 1, 1
- Nitrogen metabolism: 1, 1
- sophoraflavanone G biosynthesis: 1, 1
- glycerol degradation V: 1, 3
- heterolactic fermentation: 1, 1
- ATP biosynthesis: 1, 5
- Citrate cycle (TCA cycle): 1, 1
- Lipopolysaccharide biosynthesis: 1, 1
- superpathway of methylglyoxal degradation: 1, 1
- aerobic respiration I (cytochrome c): 1, 2
- dibenzothiophene desulfurization: 1, 1
- lactose degradation II: 1, 1
- Cyanoamino acid metabolism: 1, 1
- Phenylalanine, tyrosine and tryptophan biosynthesis: 1, 1
- Metabolism of xenobiotics by cytochrome P450: 1, 3
- L-methionine salvage from L-homocysteine: 1, 1
- vicianin bioactivation: 1, 1
- L-lysine biosynthesis V: 1, 1
- C5-Branched dibasic acid metabolism: 1, 1
- sedoheptulose bisphosphate bypass: 1, 3
- pentose phosphate pathway (oxidative branch) I: 1, 1
- 2'-deoxymugineic acid phytosiderophore biosynthesis: 1, 1
- superpathway of pentose and pentitol degradation: 1, 2
- L-isoleucine degradation I: 1, 0
- L-leucine degradation I: 1, 0
- enterobacterial common antigen biosynthesis: 1, 0

Biomass reaction GramPositiveBiomass auto biomass: 41.2914 ATP + 0.00793966 NAD + 0.00793966 NADP + 0.00793966 CoA + 0.00793966 FAD + 0.00793966 Pyridoxal phosphate + 0.00793966 S-Adenosyl-L-methionine + 0.261005 L-Glutamate + 0.00793966 Heme + 0.00793966 Mn2+ + 0.409331 Glycine + 0.00793966 Zn2+ + 0.267561 L-Alanine + 0.0424026 GTP + 0.323695 L-Lysine + 0.148326 L-Aspartate + 0.00793966 GSH + 0.00793966 Sulfate + 0.193398 L-Arginine + 0.0261242 CTP + 0.261005 L-Glutamine + 0.216753 L-Serine + 0.00793966 TPP + 0.00793966 Cu2+ + 0.113498 L-Methionine + 0.0282247 UTP + 0.00793966 Ca2+ + 0.0544956 L-Tryptophan + 0.176189 L-Phenylalanine + 41.257 H+ + 0.11104 L-Tyrosine + 0.056954 L-Cysteine + 0.00793966 Tetrahydrofolate + 0.00793966 Cl- + 0.34746 L-Leucine + 0.0167093 dATP + 0.00793966 Putrescine + 0.0819482 L-Histidine + 0.161028 L-Proline + 0.148326 L-Asparagine + 0.00793966 Co2+ + 0.307716 L-Valine + 0.186842 L-Threonine + 0.00793966 Calomide + 0.00793966 10-Formyltetrahydrofolate + 0.00793966 K+ + 0.00793966 Riboflavin + 0.0101675 dGTP + 0.00793966 Mg + 0.00793966 Spermidine + 0.270429 L-Isoleucine + 0.00793966 5-Methyltetrahydrofolate + 0.0101675 dCTP + 0.0167093 TTP + 0.00793966 Siroheme + 0.00180606 Bactoprenyl diphosphate + 0.00793966 Fe2+ + 0.00793966 fe3 + 0.00180606 tcam + 0.00793966 ACP + 0.00793966 2-Demethylmenaquinone 8 + 0.00793966 Menaquinone 8 + 0.00858713 phosphatidylethanolamine dioctadecanoyl + 0.00858713 Phosphatidylglycerol dioctadecanoyl + 0.00793966 Ubiquinone-8 + 0.00180606 Peptidoglycan polymer (n subunits) + 0.00180606 glycerol teichoic acid (n=45), linked, unsubstituted + 0.00180606 glycerol teichoic acid (n=45), linked, D-ala substituted + 0.00180606 glycerol teichoic acid (n=45), linked, glucose substituted + 0.00858713 Diisoheptadecanoylphosphatidylethanolamine + 0.00858713 Dianteisoheptadecanoylphosphatidylethanolamine + 0.00858713 Diisoheptadecanoylphosphatidylglycerol + 0.00858713 Dianteisoheptadecanoylphosphatidylglycerol + 0.00180606 Stearoyllipoteichoic acid (n=24), linked, unsubstituted + 0.00180606 Isoheptadecanoyllipoteichoic acid (n=24), linked, unsubstituted + 0.00180606 Anteisoheptadecanoyllipoteichoic acid (n=24), linked, unsubstituted + 0.00180606 Stearoyllipoteichoic acid (n=24), linked, glucose substituted + 0.00180606 Isoheptadecanoyllipoteichoic acid (n=24), linked, glucose substituted + 0.00180606 Anteisoheptadecanoyllipoteichoic acid (n=24), linked, glucose substituted + 0.00180606 Stearoyllipoteichoic acid (n=24), linked, N-acetyl-D-glucosamine + 0.00180606 Isoheptadecanoyllipoteichoic acid (n=24), linked, N-acetyl-D-glucosamine + 0.00180606 Anteisoheptadecanoyllipoteichoic acid (n=24), linked, N-acetyl-D-glucosamine + 0.00180606 Stearoyllipoteichoic acid (n=24), linked, D-alanine substituted + 0.00180606 Isoheptadecanoyllipoteichoic acid (n=24), linked, D-alanine substituted + 0.00180606 Anteisoheptadecanoyllipoteichoic acid (n=24), linked, D-alanine substituted + 0.00858713 Stearoylcardiolipin (B. subtilis) + 0.00858713 Isoheptadecanoylcardiolipin (B. subtilis) + 0.00858713 Anteisoheptadecanoylcardiolipin (B. subtilis) + Protein biosynthesis + DNA replication + RNA transcription => 45.354 H2O + 41.257 ADP + 41.2491 Phosphate + 0.1849 PPi + 0.00793966 Dimethylbenzimidazole + 0.00793966 Cobinamide + Biomass + 0.00793966 apo-ACP + 0.00722423 Peptidoglycan polymer (n-1 subunits)